Nucleotide Salvage Pathway in Saccharomyces cerevisiae S288C
Subsystem of iND750_with_groups (cnapy-org/metabolic-pathway-maps), a genome-scale metabolic model of Saccharomyces cerevisiae S288C. It holds 77 reactions and 24 genes.

- GDP + Reduced thioredoxin -> DGDP + Oxidized thioredoxin + H2O in the nucleus. Ribonucleoside diphosphate reductase  GDP   nuclear (EC 1.17.4.1), encoded by RNR1 [YER070W] and RNR4 [YGR180C].
- H2O + ATP -> Phosphate + H+ + ADP in the cytosol. ATP maintenance requirement (EC 3.6.1.15, 3.6.1.3, 3.6.1.5), no gene assigned.
- H2O + DCMP -> Phosphate + Deoxycytidine in the cytosol. 5'-nucleotidase (dCMP) (EC 3.1.3.5, 3.1.3.89), no gene assigned.
- H2O + H+ + Deoxycytidine -> Deoxyuridine + Ammonium in the cytosol. Deoxycytidine deaminase (EC 3.5.4.5), encoded by CDD1 [YLR245C].
- H2O + UMP -> Phosphate + Uridine in the cytosol. 5'-nucleotidase (UMP) (EC 3.1.3.5), no gene assigned.
- Phosphate + Uridine <-> Uracil + Alpha-D-Ribose 1-phosphate in the cytosol. Pyrimidine-nucleoside phosphorylase (uracil) (EC 2.4.2.2, 2.4.2.3), no gene assigned.
- Phosphate + Xanthosine <-> Xanthine + Alpha-D-Ribose 1-phosphate in the cytosol. Purine-nucleoside phosphorylase (Xanthosine) (EC 2.4.2.-, 2.4.2.1), encoded by PNP1 [YLR209C].
- Phosphate + Inosine <-> Hypoxanthine + Alpha-D-Ribose 1-phosphate in the cytosol. Purine-nucleoside phosphorylase (Inosine) (EC 2.4.2.1, 2.4.2.15), encoded by PNP1 [YLR209C].
- Deoxyinosine + Phosphate <-> Hypoxanthine + 2-Deoxy-D-ribose 1-phosphate in the cytosol. Purine-nucleoside phosphorylase (Deoxyinosine) (EC 2.4.2.1, 2.4.2.4), encoded by PNP1 [YLR209C].
- Phosphate + Deoxyguanosine <-> Guanine + 2-Deoxy-D-ribose 1-phosphate in the cytosol. Purine-nucleoside phosphorylase (Deoxyguanosine) (EC 2.4.2.1, 2.4.2.4), encoded by PNP1 [YLR209C].
- Phosphate + Deoxyadenosine <-> Adenine + 2-Deoxy-D-ribose 1-phosphate in the cytosol. Purine-nucleoside phosphorylase (Deoxyadenosine) (EC 2.4.2.1), encoded by PNP1 [YLR209C].
- H2O + Adenine + H+ -> Ammonium + Hypoxanthine in the cytosol. Adenine deaminase (EC 3.5.4.2), encoded by AAH1 [YNL141W].
- 5-Phospho-alpha-D-ribose 1-diphosphate + Hypoxanthine -> Diphosphate + IMP in the cytosol. Hypoxanthine phosphoribosyltransferase (Hypoxanthine) (EC 2.4.2.8), encoded by HPT1 [YDR399W].
- H2O + IMP -> Phosphate + Inosine in the cytosol. 5'-nucleotidase (IMP) (EC 3.1.3.5, 3.1.3.99), no gene assigned.
- ATP + Inosine -> ADP + H+ + IMP in the cytosol. Insosine kinase (EC 2.7.1.73), no gene assigned.
- Phosphate + Adenosine <-> Alpha-D-Ribose 1-phosphate + Adenine in the cytosol. Purine-nucleoside phosphorylase (Adenosine) (EC 2.4.2.1), encoded by PNP1 [YLR209C].
- 5-Phospho-alpha-D-ribose 1-diphosphate + Adenine -> Diphosphate + AMP in the cytosol. Adenine phosphoribosyltransferase (EC 2.4.2.7, 2.4.2.8), encoded by APT1 [YML022W] or APT2 [YDR441C].
- Phosphate + Guanosine <-> Guanine + Alpha-D-Ribose 1-phosphate in the cytosol. Purine-nucleoside phosphorylase (Guanosine) (EC 2.4.2.1, 2.4.2.15), encoded by PNP1 [YLR209C].
- Guanine + 5-Phospho-alpha-D-ribose 1-diphosphate -> Diphosphate + GMP in the cytosol. Guanine phosphoribosyltransferase (EC 2.4.2.22, 2.4.2.7, 2.4.2.8), encoded by HPT1 [YDR399W].
- H2O + GMP -> Guanosine + Phosphate in the cytosol. 5'-nucleotidase (GMP) (EC 3.1.3.5), no gene assigned.
- H2O + Guanosine -> Guanine + D-Ribose in the cytosol. Gnnuc (EC 3.2.2.1, 3.2.2.8), encoded by URH1 [YDR400W].
- ATP + Guanosine -> ADP + GMP + H+ in the cytosol. Guanosine kinase (EC 2.7.1.73), no gene assigned.
- 5-Phospho-alpha-D-ribose 1-diphosphate + Xanthine -> Diphosphate + Xanthosine 5'-phosphate in the cytosol. Xanthine phosphoribosyltransferase (EC 2.4.2.22, 2.4.2.8), encoded by XPT1 [YJR133W].
- H2O + Xanthosine 5'-phosphate -> Phosphate + Xanthosine in the cytosol. 5'-nucleotidase (XMP) (EC 3.1.3.5), no gene assigned.
- H2O + DTMP -> Phosphate + Thymidine in the cytosol. 5'-nucleotidase (dTMP) (EC 3.1.3.35, 3.1.3.5, 3.1.3.89), no gene assigned.
- H2O + AMP -> Phosphate + Adenosine in the cytosol. 5'-nucleotidase (AMP) (EC 3.1.3.5), no gene assigned.
- H2O + Adenosine -> Adenine + D-Ribose in the cytosol. Adenosine hydrolase (EC 3.2.2.1, 3.2.2.7, 3.2.2.8), encoded by URH1 [YDR400W].
- ATP + Adenosine -> ADP + H+ + AMP in the cytosol. Adenosine kinase (EC 2.7.1.20, 2.7.1.74), encoded by ADO1 [YJR105W].
- H2O + H+ + Adenosine -> Inosine + Ammonium in the cytosol. Adenosine deaminase (EC 3.5.4.4), encoded by AAH1 [YNL141W].
- H2O + DAMP -> Phosphate + Deoxyadenosine in the cytosol. 5'-nucleotidase (dAMP) (EC 3.1.3.5, 3.1.3.89), no gene assigned.
- H2O + H+ + Deoxyadenosine -> Deoxyinosine + Ammonium in the cytosol. Deoxyadenosine deaminase (EC 3.5.4.4), encoded by AAH1 [YNL141W].
- Reduced thioredoxin + GDP -> H2O + Oxidized thioredoxin + DGDP in the cytosol. Ribonucleoside-diphosphate reductase (GDP) (EC 1.17.4.1), encoded by RNR1 [YER070W] and RNR2 [YJL026W].
- H2O + DGDP -> Phosphate + DGMP + H+ in the cytosol. Nucleoside diphosphatase  dGDP (EC 3.1.3.5, 3.6.1.6), no gene assigned.
- H2O + DGMP -> Phosphate + Deoxyguanosine in the cytosol. 5'-nucleotidase (dGMP) (EC 3.1.3.5, 3.1.3.89), no gene assigned.
- ATP + DGDP <-> ADP + DGTP in the cytosol. Nucleoside-diphosphate kinase (ATP:dGDP) (EC 2.7.4.6), encoded by YNK1 [YKL067W].
- H2O + DGTP -> Phosphate + H+ + DGDP in the cytosol. Nucleoside triphosphatase  dGTP (EC 3.6.1, 3.6.1.15), no gene assigned.
- ADP + Reduced thioredoxin -> DADP + H2O + Oxidized thioredoxin in the nucleus. Ribonucleoside diphosphate reductase  nuclear (EC 1.17.4.1), encoded by (RNR1 [YER070W] and RNR4 [YGR180C]) or (RNR4 [YGR180C] and RNR3 [YIL066C]).
- UDP + ATP <-> UTP + ADP in the cytosol. Nucleoside-diphosphate kinase (ATP:UDP) (EC 2.7.4.6), encoded by YNK1 [YKL067W].
- UTP + Reduced thioredoxin -> H2O + Oxidized thioredoxin + DUTP in the cytosol. Ribonucleoside triphosphate reductase  UTP (EC 1.17.4.2), no gene assigned.
- DUDP + ATP <-> ADP + DUTP in the cytosol. Nucleoside-diphosphate kinase (ATP:dUDP) (EC 2.7.4.6), encoded by YNK1 [YKL067W].
- ATP + GDP <-> ADP + GTP in the cytosol. Nucleoside-diphosphate kinase (ATP:GDP) (EC 2.7.4.6), encoded by YNK1 [YKL067W].
- H2O + AMP -> Alpha-D-Ribose 5-phosphate + Adenine in the cytosol. AMP nucleosidase (EC 3.2.2.4), encoded by YJL070C or YBR284W or AMD1 [YML035C].
- Reduced thioredoxin + GTP -> H2O + Oxidized thioredoxin + DGTP in the cytosol. Ribonucleoside triphosphate reductase  GTP (EC 1.17.4.2), no gene assigned.
- Reduced thioredoxin + ADP -> H2O + Oxidized thioredoxin + DADP in the cytosol. Ribonucleoside-diphosphate reductase (ADP) (EC 1.17.4.1), encoded by (RNR3 [YIL066C] and RNR2 [YJL026W]) or (RNR1 [YER070W] and RNR2 [YJL026W]).
- ATP + DADP <-> ADP + DATP in the cytosol. Nucleoside-diphosphate kinase (ATP:dADP) (EC 2.7.4.6), encoded by YNK1 [YKL067W].
- DAMP + ATP <-> ADP + DADP in the cytosol. Deoxyadenylate kinase (EC 2.7.4.11, 2.7.4.13, 2.7.4.3), no gene assigned.
- ATP + CMP <-> ADP + CDP in the cytosol. Cytidylate kinase (CMP) (EC 2.7.4.14, 2.7.4.25), no gene assigned.
- CDP + ATP <-> ADP + CTP in the cytosol. Nucleoside-diphosphate kinase (ATP:CDP) (EC 2.7.4.6), encoded by YNK1 [YKL067W].
- CTP + Reduced thioredoxin -> H2O + DCTP + Oxidized thioredoxin in the cytosol. Ribonucleoside triphosphate reductase  CTP (EC 1.17.4.2), no gene assigned.
- DCDP + ATP <-> ADP + DCTP in the cytosol. Nucleoside-diphosphate kinase (ATP:dCDP) (EC 2.7.4.6), encoded by YNK1 [YKL067W].
- H2O + DCTP + H+ -> Ammonium + DUTP in the cytosol. DCTP deaminase (EC 3.5.4.13), encoded by DCD1 [YHR144C].
- CDP + Reduced thioredoxin -> H2O + DCDP + Oxidized thioredoxin in the cytosol. Ribonucleoside-diphosphate reductase (CDP) (EC 1.17.4.1), encoded by RNR1 [YER070W] and RNR2 [YJL026W].
- ATP + DCMP <-> ADP + DCDP in the cytosol. Cytidylate kinase (dCMP) (EC 2.7.4.13, 2.7.4.14, 2.7.4.25), no gene assigned.
- AMP + ATP <-> 2 ADP in the mitochondria. Adenylate kinase  mitochondrial (EC 2.7.4.3), encoded by ADK2 [YER170W].
- Reduced thioredoxin + ATP -> H2O + Oxidized thioredoxin + DATP in the cytosol. Ribonucleoside triphosphate reductase  ATP (EC 1.17.4.2), no gene assigned.
- H2O + GDP -> GMP + H+ + Phosphate in the cytosol. Nucleoside diphosphatase  GDP (EC 3.6.1.42, 3.6.1.5, 3.6.1.6), no gene assigned.
- UMP + ATP <-> UDP + ADP in the cytosol. UMP kinase (EC 2.7.4.14, 2.7.4.22, 2.7.4.4), encoded by URA6 [YKL024C].
- UDP + Reduced thioredoxin -> H2O + Oxidized thioredoxin + DUDP in the cytosol. Ribonucleoside-diphosphate reductase (UDP) (EC 1.17.4.1), encoded by RNR1 [YER070W] and RNR2 [YJL026W].
- DUMP + ATP <-> ADP + DUDP in the cytosol. Uridylate kinase (dUMP) (EC 2.7.4.13, 2.7.4.4, 2.7.4.9), encoded by URA6 [YKL024C].
- UDP + Reduced thioredoxin -> Oxidized thioredoxin + DUDP + H2O in the nucleus. Ribonucleoside diphosphate reductase  UDP   nuclear (EC 1.17.4.1), encoded by RNR1 [YER070W] and RNR4 [YGR180C].
- ATP + DUMP <-> DUDP + ADP in the nucleus. Uridylate kinase  dUMP   nuclear (EC 2.7.4.13, 2.7.4.4, 2.7.4.9), encoded by URA6 [YKL024C].
- ATP + DTMP <-> ADP + DTDP in the cytosol. DTMP kinase (EC 2.7.4.12, 2.7.4.13, 2.7.4.9), encoded by CDC8 [YJR057W].
- DTDP + ATP <-> ADP + DTTP in the cytosol. Nucleoside-diphosphate kinase (ATP:dTDP) (EC 2.7.4.6), encoded by YNK1 [YKL067W].
- H2O + GTP -> Phosphate + H+ + GDP in the cytosol. Nucleoside-triphosphatase (GTP) (EC 3.6.1.15, 3.6.1.5, 3.6.5.1), no gene assigned.
- AMP + ITP <-> IDP + ADP in the mitochondria. Adentylate kinase  ITP   mitochondrial, encoded by ADK2 [YER170W].
- H2O + CMP -> Alpha-D-Ribose 5-phosphate + Cytosine in the cytosol. CMP nucleosidase (EC 3.2.2.10), no gene assigned.
- GDP + H2O -> H+ + Phosphate + GMP in the golgi apparatus. Nucleoside diphosphatase  GDP   Golgi (EC 3.6.1.42, 3.6.1.5, 3.6.1.6), encoded by GDA1 [YEL042W].
- DUMP + H2O -> Deoxyuridine + Phosphate in the cytosol. 5'-nucleotidase (dUMP) (EC 3.1.3.5, 3.1.3.89), no gene assigned.
- H2O + CMP -> Phosphate + Cytidine in the cytosol. 5'-nucleotidase (CMP) (EC 3.1.3.5, 3.1.3.91), no gene assigned.
- GTP + Cytidine -> GDP + H+ + CMP in the cytosol. Cytidine kinase (GTP) (EC 2.7.1.213, 2.7.1.48), encoded by URK1 [YNR012W].
- Reduced thioredoxin + CDP -> Oxidized thioredoxin + DCDP + H2O in the nucleus. Ribonucleoside diphosphate reductase  CDP   nuclear (EC 1.17.4.1), encoded by RNR1 [YER070W] and RNR4 [YGR180C].
- ATP + UMP <-> UDP + ADP in the nucleus. UMP kinase  nuclear (EC 2.7.4.14, 2.7.4.22, 2.7.4.4), encoded by URA6 [YKL024C].
- GTP + AMP <-> ADP + GDP in the mitochondria. Adentylate kinase  GTP (EC 2.7.4.10, 2.7.4.4), encoded by ADK2 [YER170W].
- ATP + AMP <-> 2 ADP in the cytosol. Adenylate kinase (EC 2.7.4.3), encoded by ADK1 [YDR226W].
- GTP + AMP <-> ADP + GDP in the cytosol. Adentylate kinase (GTP) (EC 2.7.4.10, 2.7.4.4), encoded by ADK1 [YDR226W].
- IDP + ATP <-> ADP + ITP in the cytosol. Nucleoside diphosphate kinase  ATPIDP (EC 2.7.4.6), encoded by YNK1 [YKL067W].
- ITP + AMP <-> ADP + IDP in the cytosol. Adentylate kinase (ITP), encoded by ADK1 [YDR226W].